One subsystem of 28449.59 (emmamglass/Bacterial_Pathogens_GENRE_Database), a genome-scale metabolic model of Neisseria subflava: 7 reactions and 1 gene.
The model file names no subsystems; reactions are grouped by the subsystem or pathway that their identifiers have in BiGG, VMH, KEGG or MetaCyc, so a group may be only a fragment of its pathway.
Gene identifiers with a prefix, such as dex:HWD60_13890, appear to be sequence matches in KEGG and can belong to other species.

1. Enoyl-Coa Hydratase (C8:0), EC 4.2.1.17, 4.2.1.74
   (S)-Hydroxyoctanoyl-CoA <=> (2E)-Octenoyl-CoA + H2O  (cytosol)
   Genes: dex:HWD60_13890

2. Enoyl-Coa Hydratase (C6:0), EC 4.2.1.-, 4.2.1.17, 4.2.1.74
   (S)-Hydroxyhexanoyl-CoA <=> (2E)-Hexenoyl-CoA + H2O  (cytosol)
   Genes: dex:HWD60_13890

3. Enoyl-Coa Hydratase (C14:0), EC 4.2.1.17, 4.2.1.74
   (S)-3-Hydroxytetradecanoyl-CoA <=> (2E)-Tetradecenoyl-CoA + H2O  (cytosol)
   Genes: dex:HWD60_13890

4. Enoyl-Coa Hydratase (C12:0), EC 4.2.1.17, 4.2.1.74
   (S)-3-Hydroxydodecanoyl-CoA <=> (2E)-Dodecenoyl-CoA + H2O  (cytosol)
   Genes: dex:HWD60_13890

5. Enoyl-Coa Hydratase (C10:0), EC 4.2.1.17, 4.2.1.74
   (S)-Hydroxydecanoyl-CoA <=> (2E)-Decenoyl-CoA + H2O  (cytosol)
   Genes: dex:HWD60_13890

6. (3S)-3-Hydroxyacyl-CoA hydro-lyase, EC 4.2.1.-, 4.2.1.134, 4.2.1.17
   (S)-3-Hydroxyacyl-CoA <=> trans-2-Enoyl-CoA + H2O  (cytosol)
   Genes: dex:HWD60_13890

7. Enoyl-Coa Hydratase (C16:0), EC 4.2.1.17, 4.2.1.74
   (S)-3-Hydroxyhexadecanoyl-CoA <=> (2E)-Hexadecenoyl-CoA + H2O  (cytosol)
   Genes: dex:HWD60_13890

Subsystem: Fatty acid elongation